Cardiolipin Biosynthesis CL(18:2(9Z,12Z)/22:5(7Z,10Z,13Z,16Z,19Z)/18:1(9Z)/20:2(11Z,14Z)) (SMP0218724)

Organism: Homo sapiens
Category: Metabolic

Description:
Cardiolipin (CL) is an important component of the inner mitochondrial membrane where it constitutes about 20% of the total lipid composition. It is essential for the optimal function of numerous enzymes that are involved in mitochondrial energy metabolism (Wikipedia). Cardiolipin biosynthesis occurs mainly in the mitochondria, but there also exists an alternative synthesis route for CDP-diacylglycerol that takes place in the endoplasmic reticulum. This second route may supplement this pathway. All membrane-localized enzymes are coloured dark green in the image. First, dihydroxyacetone phosphate (or glycerone phosphate) from glycolysis is used by the cytosolic enzyme glycerol-3-phosphate dehydrogenase [NAD(+)] to synthesize sn-glycerol 3-phosphate. Second, the mitochondrial outer membrane enzyme glycerol-3-phosphate acyltransferase esterifies an acyl-group to the sn-1 position of sn-glycerol 3-phosphate to form 1-acyl-sn-glycerol 3-phosphate (lysophosphatidic acid or LPA). Third, the enzyme 1-acyl-sn-glycerol-3-phosphate acyltransferase converts LPA into phosphatidic acid (PA or 1,2-diacyl-sn-glycerol 3-phosphate) by esterifying an acyl-group to the sn-2 position of the glycerol backbone. PA is then transferred to the inner mitochondrial membrane to continue cardiolipin synthesis. Fourth, magnesium-dependent phosphatidate cytidylyltransferase catalyzes the conversion of PA into CDP-diacylglycerol. Fifth, CDP-diacylglycerol--glycerol-3-phosphate 3-phosphatidyltransferase synthesizes phosphatidylglycerophosphate (PGP). Sixth, phosphatidylglycerophosphatase and protein-tyrosine phosphatase dephosphorylates PGP to form phosphatidylglycerol (PG). Last, cardiolipin synthase catalyzes the synthesis of cardiolipin by transferring a phosphatidyl group from a second CDP-diacylglycerol to PG. It requires a divalent metal cation cofactor.

References:
PMID 16678169, PMID 21173190, PMID 22409430, PMID 16460752, PMID 24549054, PMID 7772607, PMID 14702039, PMID 17974005